Folate Metabolism in an organism or community that the file does not name
Subsystem of SRR9205770.asm1 (Gibbons-Lab/2021_microbiome_course_data), a genome-scale metabolic model of an organism or community that the file does not name. It holds 17 reactions and 18 genes.
The model file names no subsystems; reactions are grouped by the subsystem or pathway that their identifiers have in BiGG, VMH, KEGG or MetaCyc, so a group may be only a fragment of its pathway.

reaction | equation | compartment | EC | gene rule | PMID
AKP1: Alkaline phosphatase  Dihydroneopterin | 2-Amino-4-hydroxy-6-(erythro-1,2,3-trihydroxypropyl)dihydropteridine triphosphate + 3 H2O -> Dihydroneopterin + 2 H+ + 3 Phosphate | cytosol | 3.1.3.1 | k141_50_88 | -
FOLR2: Folate reductase | Folate + NADPH + H+ -> 7,8-Dihydrofolate + NADP+ | cytosol | 1.5.1.3 | k141_101_13 | -
GCALDD: Glycolaldehyde dehydrogenase | Glycolaldehyde + H2O + NAD+ -> Glycolate + 2 H+ + NADH | cytosol | 1.2.1.21 | k141_67_81 | -
HPPK: 2-amino-4-hydroxy-6-hydroxymethyldihydropteridine diphosphokinase | 2 Amino 4 hydroxy 6 hydroxymethyl 7 8 dihydropteridine + ATP -> 2 Amino 4 hydroxy 6 hydroxymethyl 7 8 dihydropteridine diphosphate + AMP + H+ | cytosol | - | k141_17_83 or k141_67_165 | -
FOLD3: Dihydropteroate synthase | 2 Amino 4 hydroxy 6 hydroxymethyl 7 8 dihydropteridine diphosphate + 4-Aminobenzoate -> Dihydropteroate + Diphosphate | cytosol | 2.5.1.15 | k141_50_58 | -
FOMETRi: Aminomethyltransferase | 5-Formyltetrahydrofolate + H+ -> H2O + 5,10-Methenyltetrahydrofolate | cytosol | 2.1.2.10 | k141_85_244 | -
MTHFC: Methenyltetrahydrofolate cyclohydrolase | H2O + 5,10-Methenyltetrahydrofolate <-> 10-Formyltetrahydrofolate + H+ | cytosol | 1.5.1.15, 3.5.4.9 | k141_105_202 or k141_92_51 | -
FTHFD: Formyltetrahydrofolate deformylase | 10-Formyltetrahydrofolate + H2O -> Formate + H+ + 5,6,7,8-Tetrahydrofolate | cytosol | 3.5.1.10 | k141_44_64 | -
FTHFLi: Formate-tetrahydrofolate ligase | ATP + Formate + 5,6,7,8-Tetrahydrofolate -> 10-Formyltetrahydrofolate + ADP + Phosphate | cytosol | 6.3.4.3 | k141_105_202 or k141_92_51 | -
GLYCL: Glycine Cleavage System | Glycine + NAD+ + 5,6,7,8-Tetrahydrofolate -> CO2 + 5,10-Methylenetetrahydrofolate + NADH + Ammonium | cytosol | 1.4.4.2, 1.8.1.4, 2.1.2.10 | k141_98_3 or (k141_38_48 and k141_67_151 and k141_85_244 and k141_98_3) | -
MTHFD: Methylenetetrahydrofolate dehydrogenase (NADP) | 5,10-Methylenetetrahydrofolate + NADP+ <-> 5,10-Methenyltetrahydrofolate + NADPH | cytosol | 1.5.1.5 | k141_105_202 or k141_92_51 | -
MTHFC_1: Methenyltetrahydrofolate cyclohydrolase | H2O + 5,10-Methenyltetrahydrofolate -> 10-Formyltetrahydrofolate + H+ | cytosol | 1.5.1.15, 3.5.4.9 | k141_92_51 | -
THFAT: Tetrahydrofolate aminomethyltransferase | H2O + 5,10-Methenyltetrahydrofolate -> 5-Formyltetrahydrofolate + H+ | cytosol | 2.1.2.10 | k141_105_204 | -
FTHFCL: 5 formethyltetrahydrofolate cyclo ligase | 5-Formyltetrahydrofolate + ATP -> ADP + 5,10-Methenyltetrahydrofolate + Phosphate | cytosol | 6.3.3.2 | k141_61_13 | -
MTHFD2i: Methylenetetrahydrofolate dehydrogenase  NAD | 5,10-Methylenetetrahydrofolate + NAD+ -> 5,10-Methenyltetrahydrofolate + NADH | cytosol | 1.5.1.15 | k141_105_410 or k141_92_51 | -
MTHFR2: 5,10-methylenetetrahydrofolate reductase (NADH) | 2 H+ + 5,10-Methylenetetrahydrofolate + NADH -> 5-Methyltetrahydrofolate + NAD+ | cytosol | 1.5.1.20 | k141_20_23 | -
MTHFR3: 5 10 methylenetetrahydrofolatereductase  NADPH | 2 H+ + 5,10-Methylenetetrahydrofolate + NADPH -> 5-Methyltetrahydrofolate + NADP+ | cytosol | 1.5.1.20 | k141_20_23 or k141_85_37 | -

Genes: k141_50_88, k141_50_58, k141_101_13, k141_85_244, k141_61_13, k141_44_64, k141_105_202, k141_92_51, k141_67_81, k141_98_3, k141_38_48, k141_67_151, k141_17_83, k141_67_165, k141_105_410, k141_20_23, k141_85_37, k141_105_204